A KEGG organism pathway
Organism: Rhizobium sp. SL42 (Prokaryotes > Bacteria > Alphaproteobacteria > Rhizobium)
Genes are placed on KEGG's reference pathway by orthology. The organism may not use every step.
Only part of this genome's gene assignments is listed here.

## Reactions
* Acetyl-[acyl-carrier protein] + Malonyl-[acyl-carrier protein] => Acetoacetyl-[acp]. Acetyl-[acyl-carrier protein] + Malonyl-[acyl-carrier protein] <=> Acetoacetyl-[acp] + CO2 + Acyl-carrier protein (R04355, EC 2.3.1.41). Catalysed by 3-oxoacyl-[acyl-carrier-protein] synthase I: fabB (IM739_03380).
* (3R)-3-Hydroxybutanoyl-[acyl-carrier protein] => But-2-enoyl-[acyl-carrier protein]. (3R)-3-Hydroxybutanoyl-[acyl-carrier protein] <=> But-2-enoyl-[acyl-carrier protein] + H2O (R04428, EC 4.2.1.59). Catalysed by 3-hydroxyacyl-[acyl-carrier protein] dehydratase / trans-2-decenoyl-[acyl-carrier protein] isomerase: fabA (IM739_03375).
* But-2-enoyl-[acyl-carrier protein] => Butyryl-[acp]. Butyryl-[acp] + NAD+ <=> But-2-enoyl-[acyl-carrier protein] + NADH + H+ (R04429, EC 1.3.1.9). Catalysed by enoyl-[acyl-carrier protein] reductase I: fabI (IM739_03385), fabI (IM739_07640).
* But-2-enoyl-[acyl-carrier protein] => Butyryl-[acp]. Butyryl-[acp] + NADP+ <=> But-2-enoyl-[acyl-carrier protein] + NADPH + H+ (R04430, EC 1.3.1.10). Catalysed by enoyl-[acyl-carrier protein] reductase I: fabI.
* Butyryl-[acp] + Malonyl-[acyl-carrier protein] => 3-Oxohexanoyl-[acp]. Butyryl-[acp] + Malonyl-[acyl-carrier protein] <=> 3-Oxohexanoyl-[acp] + CO2 + Acyl-carrier protein (R04952, EC 2.3.1.41). Catalysed by 3-oxoacyl-[acyl-carrier-protein] synthase I: fabB.
* (3R)-3-Hydroxyhexanoyl-[acyl-carrier protein] => trans-Hex-2-enoyl-[acp]. (3R)-3-Hydroxyhexanoyl-[acyl-carrier protein] <=> trans-Hex-2-enoyl-[acp] + H2O (R04954, EC 4.2.1.59). Catalysed by 3-hydroxyacyl-[acyl-carrier protein] dehydratase / trans-2-decenoyl-[acyl-carrier protein] isomerase: fabA.
* trans-Hex-2-enoyl-[acp] => Hexanoyl-[acp]. Hexanoyl-[acp] + NAD+ <=> trans-Hex-2-enoyl-[acp] + NADH + H+ (R04955, EC 1.3.1.9). Catalysed by enoyl-[acyl-carrier protein] reductase I: fabI.
* trans-Hex-2-enoyl-[acp] => Hexanoyl-[acp]. Hexanoyl-[acp] + NADP+ <=> trans-Hex-2-enoyl-[acp] + NADPH + H+ (R04956, EC 1.3.1.10). Catalysed by enoyl-[acyl-carrier protein] reductase I: fabI.
* Hexanoyl-[acp] + Malonyl-[acyl-carrier protein] => 3-Oxooctanoyl-[acp]. Hexanoyl-[acp] + Malonyl-[acyl-carrier protein] <=> 3-Oxooctanoyl-[acp] + CO2 + Acyl-carrier protein (R04957, EC 2.3.1.41). Catalysed by 3-oxoacyl-[acyl-carrier-protein] synthase I: fabB.
* (3R)-3-Hydroxyoctanoyl-[acyl-carrier protein] => trans-Oct-2-enoyl-[acp]. (3R)-3-Hydroxyoctanoyl-[acyl-carrier protein] <=> trans-Oct-2-enoyl-[acp] + H2O (R04537, EC 4.2.1.59). Catalysed by 3-hydroxyacyl-[acyl-carrier protein] dehydratase / trans-2-decenoyl-[acyl-carrier protein] isomerase: fabA.
* trans-Oct-2-enoyl-[acp] => Octanoyl-[acp]. Octanoyl-[acp] + NAD+ <=> trans-Oct-2-enoyl-[acp] + NADH + H+ (R04958, EC 1.3.1.9). Catalysed by enoyl-[acyl-carrier protein] reductase I: fabI.
* trans-Oct-2-enoyl-[acp] => Octanoyl-[acp]. Octanoyl-[acp] + NADP+ <=> trans-Oct-2-enoyl-[acp] + NADPH + H+ (R04959, EC 1.3.1.10). Catalysed by enoyl-[acyl-carrier protein] reductase I: fabI.
* Octanoyl-[acp] + Malonyl-[acyl-carrier protein] => 3-Oxodecanoyl-[acp]. Octanoyl-[acp] + Malonyl-[acyl-carrier protein] <=> 3-Oxodecanoyl-[acp] + CO2 + Acyl-carrier protein (R04960, EC 2.3.1.41). Catalysed by 3-oxoacyl-[acyl-carrier-protein] synthase I: fabB.
* (3R)-3-Hydroxydecanoyl-[acyl-carrier protein] => trans-Dec-2-enoyl-[acp]. (3R)-3-Hydroxydecanoyl-[acyl-carrier protein] <=> trans-Dec-2-enoyl-[acp] + H2O (R04535, EC 4.2.1.59). Catalysed by 3-hydroxyacyl-[acyl-carrier protein] dehydratase / trans-2-decenoyl-[acyl-carrier protein] isomerase: fabA.
* trans-Dec-2-enoyl-[acp] => Decanoyl-[acp]. Decanoyl-[acp] + NAD+ <=> trans-Dec-2-enoyl-[acp] + NADH + H+ (R04961, EC 1.3.1.9). Catalysed by enoyl-[acyl-carrier protein] reductase I: fabI.
* trans-Dec-2-enoyl-[acp] => Decanoyl-[acp]. Decanoyl-[acp] + NADP+ <=> trans-Dec-2-enoyl-[acp] + NADPH + H+ (R04962, EC 1.3.1.10). Catalysed by enoyl-[acyl-carrier protein] reductase I: fabI.
* Decanoyl-[acp] + Malonyl-[acyl-carrier protein] => 3-Oxododecanoyl-[acp]. Decanoyl-[acp] + Malonyl-[acyl-carrier protein] <=> 3-Oxododecanoyl-[acp] + CO2 + Acyl-carrier protein (R04963, EC 2.3.1.41). Catalysed by 3-oxoacyl-[acyl-carrier-protein] synthase I: fabB.
* (3R)-3-Hydroxydodecanoyl-[acyl-carrier protein] => trans-Dodec-2-enoyl-[acp]. (3R)-3-Hydroxydodecanoyl-[acyl-carrier protein] <=> trans-Dodec-2-enoyl-[acp] + H2O (R04965, EC 4.2.1.59). Catalysed by 3-hydroxyacyl-[acyl-carrier protein] dehydratase / trans-2-decenoyl-[acyl-carrier protein] isomerase: fabA.
* trans-Dodec-2-enoyl-[acp] => Dodecanoyl-[acyl-carrier protein]. Dodecanoyl-[acyl-carrier protein] + NAD+ <=> trans-Dodec-2-enoyl-[acp] + NADH + H+ (R04724, EC 1.3.1.9). Catalysed by enoyl-[acyl-carrier protein] reductase I: fabI.
* trans-Dodec-2-enoyl-[acp] => Dodecanoyl-[acyl-carrier protein]. Dodecanoyl-[acyl-carrier protein] + NADP+ <=> trans-Dodec-2-enoyl-[acp] + NADPH + H+ (R04725, EC 1.3.1.10). Catalysed by enoyl-[acyl-carrier protein] reductase I: fabI.
* Dodecanoyl-[acyl-carrier protein] + Malonyl-[acyl-carrier protein] => 3-Oxotetradecanoyl-[acp]. Dodecanoyl-[acyl-carrier protein] + Malonyl-[acyl-carrier protein] <=> 3-Oxotetradecanoyl-[acp] + CO2 + Acyl-carrier protein (R04726, EC 2.3.1.41). Catalysed by 3-oxoacyl-[acyl-carrier-protein] synthase I: fabB.
* (3R)-3-Hydroxytetradecanoyl-[acyl-carrier protein] => trans-Tetradec-2-enoyl-[acp]. (3R)-3-Hydroxytetradecanoyl-[acyl-carrier protein] <=> trans-Tetradec-2-enoyl-[acp] + H2O (R04568, EC 4.2.1.59). Catalysed by 3-hydroxyacyl-[acyl-carrier protein] dehydratase / trans-2-decenoyl-[acyl-carrier protein] isomerase: fabA.
* trans-Tetradec-2-enoyl-[acp] => Tetradecanoyl-[acp]. Tetradecanoyl-[acp] + NAD+ <=> trans-Tetradec-2-enoyl-[acp] + NADH + H+ (R04966, EC 1.3.1.9). Catalysed by enoyl-[acyl-carrier protein] reductase I: fabI.
* trans-Tetradec-2-enoyl-[acp] => Tetradecanoyl-[acp]. Tetradecanoyl-[acp] + NADP+ <=> trans-Tetradec-2-enoyl-[acp] + NADPH + H+ (R04967, EC 1.3.1.10). Catalysed by enoyl-[acyl-carrier protein] reductase I: fabI.
* Tetradecanoyl-[acp] + Malonyl-[acyl-carrier protein] => 3-Oxohexadecanoyl-[acp]. Tetradecanoyl-[acp] + Malonyl-[acyl-carrier protein] <=> 3-Oxohexadecanoyl-[acp] + CO2 + Acyl-carrier protein (R04968, EC 2.3.1.41). Catalysed by 3-oxoacyl-[acyl-carrier-protein] synthase I: fabB.
* (3R)-3-Hydroxypalmitoyl-[acyl-carrier protein] => trans-Hexadec-2-enoyl-[acp]. (3R)-3-Hydroxypalmitoyl-[acyl-carrier protein] <=> trans-Hexadec-2-enoyl-[acp] + H2O (R04544, EC 4.2.1.59). Catalysed by 3-hydroxyacyl-[acyl-carrier protein] dehydratase / trans-2-decenoyl-[acyl-carrier protein] isomerase: fabA.
* trans-Hexadec-2-enoyl-[acp] => Hexadecanoyl-[acp]. Hexadecanoyl-[acp] + NAD+ <=> trans-Hexadec-2-enoyl-[acp] + NADH + H+ (R04969, EC 1.3.1.9). Catalysed by enoyl-[acyl-carrier protein] reductase I: fabI.
* trans-Hexadec-2-enoyl-[acp] => Hexadecanoyl-[acp]. Hexadecanoyl-[acp] + NADP+ <=> trans-Hexadec-2-enoyl-[acp] + NADPH + H+ (R04970, EC 1.3.1.10). Catalysed by enoyl-[acyl-carrier protein] reductase I: fabI.
* Hexanoyl-CoA => trans-Hex-2-enoyl-CoA. Hexanoyl-CoA + FAD <=> trans-Hex-2-enoyl-CoA + FADH2 (R04751, EC 1.3.8.1). Catalysed by butyryl-CoA dehydrogenase: IM739_22205.
* Butanoyl-CoA <=> Crotonoyl-CoA. Butanoyl-CoA + FAD <=> FADH2 + Crotonoyl-CoA (R01175, EC 1.3.8.1). Catalysed by butyryl-CoA dehydrogenase: IM739_22205.
* Acetyl-CoA => Malonyl-CoA. ATP + Acetyl-CoA + HCO3- <=> ADP + Orthophosphate + Malonyl-CoA (R00742, EC 6.4.1.2). Catalysed by acetyl-CoA carboxylase, biotin carboxylase subunit: accC (IM739_10565).
* Hexadecanoyl-[acp] => 3-Oxostearoyl-[acp]. Hexadecanoyl-[acp] + Malonyl-[acyl-carrier protein] <=> 3-Oxostearoyl-[acp] + Acyl-carrier protein + CO2 (R07762, EC 2.3.1.41). Catalysed by 3-oxoacyl-[acyl-carrier-protein] synthase I: fabB.
* (2E)-Octadecenoyl-[acp] => Octadecanoyl-[acyl-carrier protein]. (2E)-Octadecenoyl-[acp] + NADH + H+ <=> Octadecanoyl-[acyl-carrier protein] + NAD+ (R07765, EC 1.3.1.9). Catalysed by enoyl-[acyl-carrier protein] reductase I: fabI.

This pathway is Fatty acid metabolism - Rhizobium sp. SL42.
KEGG pathway rhiu01212
Class: Pathway map
